Transport in Saccharomyces cerevisiae S288C (part 35 of 50)
Subsystem of modelSCE_Humantransferin (edkerk/pcSecYeastSpecies), a genome-scale metabolic model of Saccharomyces cerevisiae S288C. It holds 9745 reactions and 290 genes.
The model file names no subsystems; reactions are grouped by the subsystem or pathway that their identifiers have in BiGG, VMH, KEGG or MetaCyc, so a group may be only a fragment of its pathway.

reaction | equation | compartment | EC | gene rule | PMID
YMR162C_COPII_ERGL_sec_Sec13p_Sec31p_Sec16p_Sed4p_Sec5p_Sec17p_complex: YMR162C_COPII_common_ERGLA_Sec12p_Sar1p_Sec23p_Sec24p_Erv29p COPII formation | YMR162C_COP_coated [endoplasmic reticulum] => YMR162C_COP_coated [cytoplasm] | several | - | - | -
YMR162C_COPII_ERGL_sec_Ypt1p_Uso1p_bug1p_Bet3p_Bet5p_Trs20p_Trs23p_Trs31p_Trs33p_complex: YMR162C_COPII_common_ERGLA_Ypt1p_Uso1p_bug1p_Bet3p_Bet5p_Trs20p_Trs23p_Trs31p_Trs33p COPII fusion | H2O [cytoplasm] + GTP [cytoplasm] + YMR162C_COP_coated [cytoplasm] => H+ [cytoplasm] + phosphate [cytoplasm] + GDP [cytoplasm] + YMR162C [Golgi] | several | - | - | -
YMR162C_transportFromGolgiToOthercompartment: YMR162C mature transportFromGolgiToOthercompartment | YMR162C_mature [Golgi] => YMR162C_folding [Golgi membrane] | several | - | - | -
r_3813_2_fwd_complex_formation | YMR162C_folding [Golgi membrane] => r_3813_2_fwd_complex [cytoplasm] | several | - | - | -
r_3813_2_rvs_complex_formation | YMR162C_folding [Golgi membrane] => r_3813_2_rvs_complex [cytoplasm] | several | - | - | -
r_3814_2_fwd_complex_formation | YMR162C_folding [Golgi membrane] => r_3814_2_fwd_complex [cytoplasm] | several | - | - | -
r_3814_2_rvs_complex_formation | YMR162C_folding [Golgi membrane] => r_3814_2_rvs_complex [cytoplasm] | several | - | - | -
r_3815_2_fwd_complex_formation | YMR162C_folding [Golgi membrane] => r_3815_2_fwd_complex [cytoplasm] | several | - | - | -
r_3815_2_rvs_complex_formation | YMR162C_folding [Golgi membrane] => r_3815_2_rvs_complex [cytoplasm] | several | - | - | -
r_3816_2_fwd_complex_formation | YMR162C_folding [Golgi membrane] => r_3816_2_fwd_complex [cytoplasm] | several | - | - | -
r_3816_2_rvs_complex_formation | YMR162C_folding [Golgi membrane] => r_3816_2_rvs_complex [cytoplasm] | several | - | - | -
r_3817_2_fwd_complex_formation | YMR162C_folding [Golgi membrane] => r_3817_2_fwd_complex [cytoplasm] | several | - | - | -
r_3817_2_rvs_complex_formation | YMR162C_folding [Golgi membrane] => r_3817_2_rvs_complex [cytoplasm] | several | - | - | -
r_3818_2_fwd_complex_formation | YMR162C_folding [Golgi membrane] => r_3818_2_fwd_complex [cytoplasm] | several | - | - | -
r_3818_2_rvs_complex_formation | YMR162C_folding [Golgi membrane] => r_3818_2_rvs_complex [cytoplasm] | several | - | - | -
r_3819_2_fwd_complex_formation | YMR162C_folding [Golgi membrane] => r_3819_2_fwd_complex [cytoplasm] | several | - | - | -
r_3819_2_rvs_complex_formation | YMR162C_folding [Golgi membrane] => r_3819_2_rvs_complex [cytoplasm] | several | - | - | -
r_3820_2_fwd_complex_formation | YMR162C_folding [Golgi membrane] => r_3820_2_fwd_complex [cytoplasm] | several | - | - | -
r_3820_2_rvs_complex_formation | YMR162C_folding [Golgi membrane] => r_3820_2_rvs_complex [cytoplasm] | several | - | - | -
r_4308_complex_formation | YMR162C_folding [Golgi membrane] => r_4308_complex [cytoplasm] | several | - | - | -
YMR189W_importing_m: Importing YMR189W into m | YMR189W_peptide [cytoplasm] => YMR189W_peptide [mitochondrion] | several | - | - | -
YMR189W_subunit_export_m: export YMR189W subunit from m | YMR189W_subunit [mitochondrion] => YMR189W_subunit [cytoplasm] | several | - | - | -
YMR202W_co_translation_TC_sec_SPC_complex: YMR202W Signal peptidase | H2O [cytoplasm] + YMR202W_translocate_3 [cytoplasm] => YMR202W [endoplasmic reticulum] + YMR202W_sp [endoplasmic reticulum] | several | - | - | -
YMR202W_export_sp_to_c: YMR202W_export sp to cytosol | YMR202W_sp [endoplasmic reticulum] => YMR202W_sp [cytoplasm] | several | - | - | -
YMR202W_ERADM_sec_Sbh1p_Sss1p_Ssh1p_Cdc48p_Ubx2p_Ufd1p_Npl4p_complex | 8 Ubiquitin_for_Transfer [cytoplasm] + YMR202W_misf_G5 [endoplasmic reticulum] => 8 Ubiquitin [cytoplasm] + YMR202W_misf_G6 [cytoplasm] | several | - | - | -
YMR202W_COPII_ERGL_sec_Sec13p_Sec31p_Sec16p_Sed4p_Sec5p_Sec17p_complex: YMR202W_COPII_common_ERGLA_Sec12p_Sar1p_Sec23p_Sec24p_Erv29p COPII formation | YMR202W_COP_coated [endoplasmic reticulum] => YMR202W_COP_coated [cytoplasm] | several | - | - | -
YMR202W_COPII_ERGL_sec_Ypt1p_Uso1p_bug1p_Bet3p_Bet5p_Trs20p_Trs23p_Trs31p_Trs33p_complex: YMR202W_COPII_common_ERGLA_Ypt1p_Uso1p_bug1p_Bet3p_Bet5p_Trs20p_Trs23p_Trs31p_Trs33p COPII fusion | H2O [cytoplasm] + GTP [cytoplasm] + YMR202W_COP_coated [cytoplasm] => H+ [cytoplasm] + phosphate [cytoplasm] + GDP [cytoplasm] + YMR202W [Golgi] | several | - | - | -
YMR202W_GLER_COPI_formation_sec_Arf1p_Gea1p_Gea2p_Rer1p_Erd2p_Cop1p_Sec26p_Sec27p_Sec21p_Ret2p_Sec28p_Ret3p_complex: YMR202W mature GLER COPI formation Arf1p Gea1p Gea2p Rer1p Erd2p Cop1p Sec26p Sec27p Sec21p Ret2p Sec28p Ret3p | 2 H2O [cytoplasm] + 2 GTP [cytoplasm] + YMR202W_mature [Golgi] => 2 H+ [cytoplasm] + 2 phosphate [cytoplasm] + 2 GDP [cytoplasm] + YMR202W_mature_COPI_G1 [cytoplasm] | several | - | - | -
YMR202W_GLER_COPI_uncoating_and_fission_sec_Rer1p_Ret2p_Cop1p_Sec27p_Sec21p_Bet1p_complex: YMR202W mature GLER COPI uncoating and fission Rer1p Ret2p Cop1p Sec27p Sec21p Bet1p | YMR202W_mature_COPI_G1 [cytoplasm] => YMR202W_mature [endoplasmic reticulum] | several | - | - | -
YMR202W_GLER3_Final_demand: YMR202W_mature_GLER3_final demand | YMR202W_mature [endoplasmic reticulum] => YMR202W_folding [endoplasmic reticulum membrane] | several | - | - | -
r_0243_complex_formation | YMR202W_folding [endoplasmic reticulum membrane] => r_0243_complex [cytoplasm] | several | - | - | -
YMR207C_importing_m: Importing YMR207C into m | YMR207C_peptide [cytoplasm] => YMR207C_peptide [mitochondrion] | several | - | - | -
YMR207C_subunit_export_m: export YMR207C subunit from m | YMR207C_subunit [mitochondrion] => YMR207C_subunit [cytoplasm] | several | - | - | -
YMR226C_importing_n: Importing YMR226C into n | YMR226C_peptide [cytoplasm] => YMR226C_peptide [nucleus] | several | - | - | -
YMR226C_subunit_export_n: export YMR226C subunit from n | YMR226C_subunit [nucleus] => YMR226C_subunit [cytoplasm] | several | - | - | -
YMR241W_importing_m: Importing YMR241W into m | YMR241W_peptide [cytoplasm] => YMR241W_peptide [mitochondrion] | several | - | - | -
YMR241W_subunit_export_m: export YMR241W subunit from m | YMR241W_subunit [mitochondrion] => YMR241W_subunit [cytoplasm] | several | - | - | -
YMR243C_importing_m: Importing YMR243C into m | YMR243C_peptide [cytoplasm] => YMR243C_peptide [mitochondrion] | several | - | - | -
YMR243C_subunit_export_m: export YMR243C subunit from m | YMR243C_subunit [mitochondrion] => YMR243C_subunit [cytoplasm] | several | - | - | -
YMR256C_importing_m: Importing YMR256C into m | YMR256C_peptide [cytoplasm] => YMR256C_peptide [mitochondrion] | several | - | - | -
YMR256C_subunit_export_m: export YMR256C subunit from m | YMR256C_subunit [mitochondrion] => YMR256C_subunit [cytoplasm] | several | - | - | -
YMR267W_importing_m: Importing YMR267W into m | YMR267W_peptide [cytoplasm] => YMR267W_peptide [mitochondrion] | several | - | - | -
YMR267W_subunit_export_m: export YMR267W subunit from m | YMR267W_subunit [mitochondrion] => YMR267W_subunit [cytoplasm] | several | - | - | -
YMR272C_Post_translation_PSTA_sec_BIP_NEFS_complex | 10 H2O [cytoplasm] + 10 ATP [cytoplasm] + YMR272C_translocate_3 [cytoplasm] => 10 H+ [cytoplasm] + 10 phosphate [cytoplasm] + 10 ADP [cytoplasm] + YMR272C [endoplasmic reticulum] | several | - | - | -
YMR272C_ERADM_sec_Sbh1p_Sss1p_Ssh1p_Cdc48p_Ubx2p_Ufd1p_Npl4p_complex | 8 Ubiquitin_for_Transfer [cytoplasm] + YMR272C_misf_G5 [endoplasmic reticulum] => 8 Ubiquitin [cytoplasm] + YMR272C_misf_G6 [cytoplasm] | several | - | - | -
YMR272C_COPII_ERGL_sec_Sec13p_Sec31p_Sec16p_Sed4p_Sec5p_Sec17p_complex: YMR272C_COPII_common_ERGLA_Sec12p_Sar1p_Sec23p_Sec24p_Erv29p COPII formation | YMR272C_COP_coated [endoplasmic reticulum] => YMR272C_COP_coated [cytoplasm] | several | - | - | -
YMR272C_COPII_ERGL_sec_Ypt1p_Uso1p_bug1p_Bet3p_Bet5p_Trs20p_Trs23p_Trs31p_Trs33p_complex: YMR272C_COPII_common_ERGLA_Ypt1p_Uso1p_bug1p_Bet3p_Bet5p_Trs20p_Trs23p_Trs31p_Trs33p COPII fusion | H2O [cytoplasm] + GTP [cytoplasm] + YMR272C_COP_coated [cytoplasm] => H+ [cytoplasm] + phosphate [cytoplasm] + GDP [cytoplasm] + YMR272C [Golgi] | several | - | - | -
YMR272C_GLER_COPI_formation_sec_Arf1p_Gea1p_Gea2p_Rer1p_Erd2p_Cop1p_Sec26p_Sec27p_Sec21p_Ret2p_Sec28p_Ret3p_complex: YMR272C mature GLER COPI formation Arf1p Gea1p Gea2p Rer1p Erd2p Cop1p Sec26p Sec27p Sec21p Ret2p Sec28p Ret3p | 2 H2O [cytoplasm] + 2 GTP [cytoplasm] + YMR272C_mature [Golgi] => 2 H+ [cytoplasm] + 2 phosphate [cytoplasm] + 2 GDP [cytoplasm] + YMR272C_mature_COPI_G1 [cytoplasm] | several | - | - | -
YMR272C_GLER_COPI_uncoating_and_fission_sec_Rer1p_Ret2p_Cop1p_Sec27p_Sec21p_Bet1p_complex: YMR272C mature GLER COPI uncoating and fission Rer1p Ret2p Cop1p Sec27p Sec21p Bet1p | YMR272C_mature_COPI_G1 [cytoplasm] => YMR272C_mature [endoplasmic reticulum] | several | - | - | -
YMR272C_GLER3_Final_demand: YMR272C_mature_GLER3_final demand | YMR272C_mature [endoplasmic reticulum] => YMR272C_folding [endoplasmic reticulum membrane] | several | - | - | -
r_0260_complex_formation | YMR272C_folding [endoplasmic reticulum membrane] => r_0260_complex [cytoplasm] | several | - | - | -
r_0262_complex_formation | YMR272C_folding [endoplasmic reticulum membrane] => r_0262_complex [cytoplasm] | several | - | - | -
r_0267_complex_formation | YMR272C_folding [endoplasmic reticulum membrane] => r_0267_complex [cytoplasm] | several | - | - | -
r_0268_complex_formation | YMR272C_folding [endoplasmic reticulum membrane] => r_0268_complex [cytoplasm] | several | - | - | -
r_0269_complex_formation | YMR272C_folding [endoplasmic reticulum membrane] => r_0269_complex [cytoplasm] | several | - | - | -
r_0270_complex_formation | YMR272C_folding [endoplasmic reticulum membrane] => r_0270_complex [cytoplasm] | several | - | - | -
YMR281W_co_translation_TC_sec_SPC_complex: YMR281W Signal peptidase | H2O [cytoplasm] + YMR281W_translocate_3 [cytoplasm] => YMR281W [endoplasmic reticulum] + YMR281W_sp [endoplasmic reticulum] | several | - | - | -
YMR281W_export_sp_to_c: YMR281W_export sp to cytosol | YMR281W_sp [endoplasmic reticulum] => YMR281W_sp [cytoplasm] | several | - | - | -
YMR281W_ERADM_sec_Sbh1p_Sss1p_Ssh1p_Cdc48p_Ubx2p_Ufd1p_Npl4p_complex | 8 Ubiquitin_for_Transfer [cytoplasm] + YMR281W_misf_G5 [endoplasmic reticulum] => 8 Ubiquitin [cytoplasm] + YMR281W_misf_G6 [cytoplasm] | several | - | - | -
YMR281W_COPII_ERGL_sec_Sec13p_Sec31p_Sec16p_Sed4p_Sec5p_Sec17p_complex: YMR281W_COPII_common_ERGLA_Sec12p_Sar1p_Sec23p_Sec24p_Erv29p COPII formation | YMR281W_COP_coated [endoplasmic reticulum] => YMR281W_COP_coated [cytoplasm] | several | - | - | -
YMR281W_COPII_ERGL_sec_Ypt1p_Uso1p_bug1p_Bet3p_Bet5p_Trs20p_Trs23p_Trs31p_Trs33p_complex: YMR281W_COPII_common_ERGLA_Ypt1p_Uso1p_bug1p_Bet3p_Bet5p_Trs20p_Trs23p_Trs31p_Trs33p COPII fusion | H2O [cytoplasm] + GTP [cytoplasm] + YMR281W_COP_coated [cytoplasm] => H+ [cytoplasm] + phosphate [cytoplasm] + GDP [cytoplasm] + YMR281W [Golgi] | several | - | - | -
YMR281W_GLER_COPI_formation_sec_Arf1p_Gea1p_Gea2p_Rer1p_Erd2p_Cop1p_Sec26p_Sec27p_Sec21p_Ret2p_Sec28p_Ret3p_complex: YMR281W mature GLER COPI formation Arf1p Gea1p Gea2p Rer1p Erd2p Cop1p Sec26p Sec27p Sec21p Ret2p Sec28p Ret3p | 2 H2O [cytoplasm] + 2 GTP [cytoplasm] + YMR281W_mature [Golgi] => 2 H+ [cytoplasm] + 2 phosphate [cytoplasm] + 2 GDP [cytoplasm] + YMR281W_mature_COPI_G1 [cytoplasm] | several | - | - | -
YMR281W_GLER_COPI_uncoating_and_fission_sec_Rer1p_Ret2p_Cop1p_Sec27p_Sec21p_Bet1p_complex: YMR281W mature GLER COPI uncoating and fission Rer1p Ret2p Cop1p Sec27p Sec21p Bet1p | YMR281W_mature_COPI_G1 [cytoplasm] => YMR281W_mature [endoplasmic reticulum] | several | - | - | -
YMR281W_GLER3_Final_demand: YMR281W_mature_GLER3_final demand | YMR281W_mature [endoplasmic reticulum] => YMR281W_folding [endoplasmic reticulum membrane] | several | - | - | -
r_0518_fwd_complex_formation | YMR281W_folding [endoplasmic reticulum membrane] => r_0518_fwd_complex [cytoplasm] | several | - | - | -
r_0518_rvs_complex_formation | YMR281W_folding [endoplasmic reticulum membrane] => r_0518_rvs_complex [cytoplasm] | several | - | - | -
r_4702_complex_formation | YMR281W_folding [endoplasmic reticulum membrane] => r_4702_complex [cytoplasm] | several | - | - | -
YMR293C_importing_m: Importing YMR293C into m | YMR293C_peptide [cytoplasm] => YMR293C_peptide [mitochondrion] | several | - | - | -
YMR293C_subunit_export_m: export YMR293C subunit from m | YMR293C_subunit [mitochondrion] => YMR293C_subunit [cytoplasm] | several | - | - | -
YMR296C_Post_translation_PSTA_sec_BIP_NEFS_complex | 14 H2O [cytoplasm] + 14 ATP [cytoplasm] + YMR296C_translocate_3 [cytoplasm] => 14 H+ [cytoplasm] + 14 phosphate [cytoplasm] + 14 ADP [cytoplasm] + YMR296C [endoplasmic reticulum] | several | - | - | -
YMR296C_ERADM_sec_Sbh1p_Sss1p_Ssh1p_Cdc48p_Ubx2p_Ufd1p_Npl4p_complex | 8 Ubiquitin_for_Transfer [cytoplasm] + YMR296C_misf_G5 [endoplasmic reticulum] => 8 Ubiquitin [cytoplasm] + YMR296C_misf_G6 [cytoplasm] | several | - | - | -
YMR296C_COPII_ERGL_sec_Sec13p_Sec31p_Sec16p_Sed4p_Sec5p_Sec17p_complex: YMR296C_COPII_common_ERGLA_Sec12p_Sar1p_Sec23p_Sec24p_Erv29p COPII formation | YMR296C_COP_coated [endoplasmic reticulum] => YMR296C_COP_coated [cytoplasm] | several | - | - | -
YMR296C_COPII_ERGL_sec_Ypt1p_Uso1p_bug1p_Bet3p_Bet5p_Trs20p_Trs23p_Trs31p_Trs33p_complex: YMR296C_COPII_common_ERGLA_Ypt1p_Uso1p_bug1p_Bet3p_Bet5p_Trs20p_Trs23p_Trs31p_Trs33p COPII fusion | H2O [cytoplasm] + GTP [cytoplasm] + YMR296C_COP_coated [cytoplasm] => H+ [cytoplasm] + phosphate [cytoplasm] + GDP [cytoplasm] + YMR296C [Golgi] | several | - | - | -
YMR296C_GLER_COPI_formation_sec_Arf1p_Gea1p_Gea2p_Rer1p_Erd2p_Cop1p_Sec26p_Sec27p_Sec21p_Ret2p_Sec28p_Ret3p_complex: YMR296C mature GLER COPI formation Arf1p Gea1p Gea2p Rer1p Erd2p Cop1p Sec26p Sec27p Sec21p Ret2p Sec28p Ret3p | 2 H2O [cytoplasm] + 2 GTP [cytoplasm] + YMR296C_mature [Golgi] => 2 H+ [cytoplasm] + 2 phosphate [cytoplasm] + 2 GDP [cytoplasm] + YMR296C_mature_COPI_G1 [cytoplasm] | several | - | - | -
YMR296C_GLER_COPI_uncoating_and_fission_sec_Rer1p_Ret2p_Cop1p_Sec27p_Sec21p_Bet1p_complex: YMR296C mature GLER COPI uncoating and fission Rer1p Ret2p Cop1p Sec27p Sec21p Bet1p | YMR296C_mature_COPI_G1 [cytoplasm] => YMR296C_mature [endoplasmic reticulum] | several | - | - | -
YMR296C_GLER3_Final_demand: YMR296C_mature_GLER3_final demand | YMR296C_mature [endoplasmic reticulum] => YMR296C_folding [endoplasmic reticulum membrane] | several | - | - | -
YMR298W_co_translation_TC_sec_SPC_complex: YMR298W Signal peptidase | H2O [cytoplasm] + YMR298W_translocate_3 [cytoplasm] => YMR298W [endoplasmic reticulum] + YMR298W_sp [endoplasmic reticulum] | several | - | - | -
YMR298W_export_sp_to_c: YMR298W_export sp to cytosol | YMR298W_sp [endoplasmic reticulum] => YMR298W_sp [cytoplasm] | several | - | - | -
YMR298W_ERADM_sec_Sbh1p_Sss1p_Ssh1p_Cdc48p_Ubx2p_Ufd1p_Npl4p_complex | 8 Ubiquitin_for_Transfer [cytoplasm] + YMR298W_misf_G5 [endoplasmic reticulum] => 8 Ubiquitin [cytoplasm] + YMR298W_misf_G6 [cytoplasm] | several | - | - | -
YMR298W_COPII_ERGL_sec_Sec13p_Sec31p_Sec16p_Sed4p_Sec5p_Sec17p_complex: YMR298W_COPII_common_ERGLA_Sec12p_Sar1p_Sec23p_Sec24p_Erv29p COPII formation | YMR298W_COP_coated [endoplasmic reticulum] => YMR298W_COP_coated [cytoplasm] | several | - | - | -
YMR298W_COPII_ERGL_sec_Ypt1p_Uso1p_bug1p_Bet3p_Bet5p_Trs20p_Trs23p_Trs31p_Trs33p_complex: YMR298W_COPII_common_ERGLA_Ypt1p_Uso1p_bug1p_Bet3p_Bet5p_Trs20p_Trs23p_Trs31p_Trs33p COPII fusion | H2O [cytoplasm] + GTP [cytoplasm] + YMR298W_COP_coated [cytoplasm] => H+ [cytoplasm] + phosphate [cytoplasm] + GDP [cytoplasm] + YMR298W [Golgi] | several | - | - | -
YMR298W_GLER_COPI_formation_sec_Arf1p_Gea1p_Gea2p_Rer1p_Erd2p_Cop1p_Sec26p_Sec27p_Sec21p_Ret2p_Sec28p_Ret3p_complex: YMR298W mature GLER COPI formation Arf1p Gea1p Gea2p Rer1p Erd2p Cop1p Sec26p Sec27p Sec21p Ret2p Sec28p Ret3p | 2 H2O [cytoplasm] + 2 GTP [cytoplasm] + YMR298W_mature [Golgi] => 2 H+ [cytoplasm] + 2 phosphate [cytoplasm] + 2 GDP [cytoplasm] + YMR298W_mature_COPI_G1 [cytoplasm] | several | - | - | -
YMR298W_GLER_COPI_uncoating_and_fission_sec_Rer1p_Ret2p_Cop1p_Sec27p_Sec21p_Bet1p_complex: YMR298W mature GLER COPI uncoating and fission Rer1p Ret2p Cop1p Sec27p Sec21p Bet1p | YMR298W_mature_COPI_G1 [cytoplasm] => YMR298W_mature [endoplasmic reticulum] | several | - | - | -
YMR298W_GLER3_Final_demand: YMR298W_mature_GLER3_final demand | YMR298W_mature [endoplasmic reticulum] => YMR298W_folding [endoplasmic reticulum membrane] | several | - | - | -
YMR301C_importing_m: Importing YMR301C into m | YMR301C_peptide [cytoplasm] => YMR301C_peptide [mitochondrion] | several | - | - | -
YMR301C_subunit_export_m: export YMR301C subunit from m | YMR301C_subunit [mitochondrion] => YMR301C_subunit [cytoplasm] | several | - | - | -
YMR306W_Post_translation_PSTA_sec_BIP_NEFS_complex | 45 H2O [cytoplasm] + 45 ATP [cytoplasm] + YMR306W_translocate_3 [cytoplasm] => 45 H+ [cytoplasm] + 45 phosphate [cytoplasm] + 45 ADP [cytoplasm] + YMR306W [endoplasmic reticulum] | several | - | - | -
YMR306W_ERADL_sec_Sbh1p_Sss1p_Ssh1p_Cdc48p_Ubx2p_Ufd1p_Npl4p_complex: YMR306W_M9_Survaliancecplx formation of misfoled protein_Yos9p_Hrd1p_Hrd3p | 8 Ubiquitin_for_Transfer [cytoplasm] + YMR306W_M9_misf_G5 [endoplasmic reticulum] => 8 Ubiquitin [cytoplasm] + YMR306W_M9_misf_G6 [cytoplasm] | several | - | - | -
YMR306W_ERAD7A_sec_Dsk2p_Rad23p_Png1p_Uba1p_complex: YMR306W M9 ERAD sec Dsk2p Rad23p Png1p Uba1p complex | YMR306W_M9_misf_G6 [cytoplasm] => 16 N-acetyl-alpha-D-glucosamine 1-phosphate [cytoplasm] + 56 D-mannose [endoplasmic reticulum] + YMR306W_misfolding [cytoplasm] | several | - | - | -
YMR306W_COPII_ERGL_sec_Sec13p_Sec31p_Sec16p_Sed4p_Sec5p_Sec17p_complex: YMR306W_M8_COPII_common_ERGLA_Sec12p_Sar1p_Sec23p_Sec24p_Erv29p COPII formation | YMR306W_M8_COP_coated [endoplasmic reticulum] => YMR306W_M8_COP_coated [cytoplasm] | several | - | - | -
YMR306W_COPII_ERGL_sec_Ypt1p_Uso1p_bug1p_Bet3p_Bet5p_Trs20p_Trs23p_Trs31p_Trs33p_complex: YMR306W_M8_COPII_common_ERGLA_Ypt1p_Uso1p_bug1p_Bet3p_Bet5p_Trs20p_Trs23p_Trs31p_Trs33p COPII fusion | H2O [cytoplasm] + GTP [cytoplasm] + YMR306W_M8_COP_coated [cytoplasm] => H+ [cytoplasm] + phosphate [cytoplasm] + GDP [cytoplasm] + YMR306W_M8 [Golgi] | several | - | - | -
YMR306W_transportFromGolgiToOthercompartment: YMR306W M8 GNG G4 mature transportFromGolgiToOthercompartment | YMR306W_M8_GNG_G4_mature [Golgi] => YMR306W_folding [mitochondrion] | several | - | - | -
r_0005_2_complex_formation | YMR306W_folding [mitochondrion] => r_0005_2_complex [cytoplasm] | several | - | - | -
YMR313C_importing_lp: Importing YMR313C into lp | YMR313C_peptide [cytoplasm] => YMR313C_peptide [lipid particle] | several | - | - | -
YMR313C_subunit_export_lp: export YMR313C subunit from lp | YMR313C_subunit [lipid particle] => YMR313C_subunit [cytoplasm] | several | - | - | -
YMR319C_Post_translation_PSTA_sec_BIP_NEFS_complex | 14 H2O [cytoplasm] + 14 ATP [cytoplasm] + YMR319C_translocate_3 [cytoplasm] => 14 H+ [cytoplasm] + 14 phosphate [cytoplasm] + 14 ADP [cytoplasm] + YMR319C [endoplasmic reticulum] | several | - | - | -
YMR319C_ERADL_sec_Sbh1p_Sss1p_Ssh1p_Cdc48p_Ubx2p_Ufd1p_Npl4p_complex: YMR319C_Survaliancecplx formation of misfoled protein_Yos9p_Hrd1p_Hrd3p | 8 Ubiquitin_for_Transfer [cytoplasm] + YMR319C_misf_G5 [endoplasmic reticulum] => 8 Ubiquitin [cytoplasm] + YMR319C_misf_G6 [cytoplasm] | several | - | - | -
YMR319C_COPII_ERGL_sec_Sec13p_Sec31p_Sec16p_Sed4p_Sec5p_Sec17p_complex: YMR319C_COPII_common_ERGLA_Sec12p_Sar1p_Sec23p_Sec24p_Erv29p COPII formation | YMR319C_COP_coated [endoplasmic reticulum] => YMR319C_COP_coated [cytoplasm] | several | - | - | -
YMR319C_COPII_ERGL_sec_Ypt1p_Uso1p_bug1p_Bet3p_Bet5p_Trs20p_Trs23p_Trs31p_Trs33p_complex: YMR319C_COPII_common_ERGLA_Ypt1p_Uso1p_bug1p_Bet3p_Bet5p_Trs20p_Trs23p_Trs31p_Trs33p COPII fusion | H2O [cytoplasm] + GTP [cytoplasm] + YMR319C_COP_coated [cytoplasm] => H+ [cytoplasm] + phosphate [cytoplasm] + GDP [cytoplasm] + YMR319C [Golgi] | several | - | - | -
YMR319C_LDSV_sec_Arf1p_Sec3p_Sec5p_Sec6p_Sec8p_Sec10p_Sec15p_Exo70p_Exo84p_Sec4p_Chc1p_Clc1p_complex: YMR319C mature LDSV Arf1p Sec3p Sec5p Sec6p Sec8p Sec10p Sec15p Exo70p Exo84p Sec4p Chc1p Clc1p | H2O [cytoplasm] + GTP [cytoplasm] + YMR319C_mature [Golgi] => H+ [cytoplasm] + phosphate [cytoplasm] + GDP [cytoplasm] + YMR319C_folding [cell envelope] | several | - | - | -
r_1178_1_complex_formation | YMR319C_folding [cell envelope] => r_1178_1_complex [cytoplasm] | several | - | - | -
YNL003C_importing_m: Importing YNL003C into m | YNL003C_peptide [cytoplasm] => YNL003C_peptide [mitochondrion] | several | - | - | -
YNL003C_subunit_export_m: export YNL003C subunit from m | YNL003C_subunit [mitochondrion] => YNL003C_subunit [cytoplasm] | several | - | - | -
YNL029C_co_translation_TC_sec_SPC_complex: YNL029C Signal peptidase | H2O [cytoplasm] + YNL029C_translocate_3 [cytoplasm] => YNL029C [endoplasmic reticulum] + YNL029C_sp [endoplasmic reticulum] | several | - | - | -
YNL029C_export_sp_to_c: YNL029C_export sp to cytosol | YNL029C_sp [endoplasmic reticulum] => YNL029C_sp [cytoplasm] | several | - | - | -
YNL029C_ERADM_sec_Sbh1p_Sss1p_Ssh1p_Cdc48p_Ubx2p_Ufd1p_Npl4p_complex: YNL029C M9 ERADM sec Sbh1p Sss1p Ssh1p Cdc48p Ubx2p Ufd1p Npl4p complex | 8 Ubiquitin_for_Transfer [cytoplasm] + YNL029C_M9_misf_G5 [endoplasmic reticulum] => 8 Ubiquitin [cytoplasm] + YNL029C_M9_misf_G6 [cytoplasm] | several | - | - | -
YNL029C_ERAD7A_sec_Dsk2p_Rad23p_Png1p_Uba1p_complex: YNL029C M9 ERAD sec Dsk2p Rad23p Png1p Uba1p complex | YNL029C_M9_misf_G6 [cytoplasm] => 2 N-acetyl-alpha-D-glucosamine 1-phosphate [cytoplasm] + 7 D-mannose [endoplasmic reticulum] + YNL029C_misfolding [cytoplasm] | several | - | - | -
YNL029C_COPII_ERGL_sec_Sec13p_Sec31p_Sec16p_Sed4p_Sec5p_Sec17p_complex: YNL029C_M8_COPII_common_ERGLA_Sec12p_Sar1p_Sec23p_Sec24p_Erv29p COPII formation | YNL029C_M8_COP_coated [endoplasmic reticulum] => YNL029C_M8_COP_coated [cytoplasm] | several | - | - | -
YNL029C_COPII_ERGL_sec_Ypt1p_Uso1p_bug1p_Bet3p_Bet5p_Trs20p_Trs23p_Trs31p_Trs33p_complex: YNL029C_M8_COPII_common_ERGLA_Ypt1p_Uso1p_bug1p_Bet3p_Bet5p_Trs20p_Trs23p_Trs31p_Trs33p COPII fusion | H2O [cytoplasm] + GTP [cytoplasm] + YNL029C_M8_COP_coated [cytoplasm] => H+ [cytoplasm] + phosphate [cytoplasm] + GDP [cytoplasm] + YNL029C_M8 [Golgi] | several | - | - | -
YNL029C_GLER_COPI_formation_sec_Arf1p_Gea1p_Gea2p_Rer1p_Erd2p_Cop1p_Sec26p_Sec27p_Sec21p_Ret2p_Sec28p_Ret3p_complex: YNL029C M8 GNG G4 mature GLER COPI formation Arf1p Gea1p Gea2p Rer1p Erd2p Cop1p Sec26p Sec27p Sec21p Ret2p Sec28p Ret3p | 2 H2O [cytoplasm] + 2 GTP [cytoplasm] + YNL029C_M8_GNG_G4_mature [Golgi] => 2 H+ [cytoplasm] + 2 phosphate [cytoplasm] + 2 GDP [cytoplasm] + YNL029C_M8_GNG_G4_mature_COPI_G1 [cytoplasm] | several | - | - | -
YNL029C_GLER_COPI_uncoating_and_fission_sec_Rer1p_Ret2p_Cop1p_Sec27p_Sec21p_Bet1p_complex: YNL029C M8 GNG G4 mature GLER COPI uncoating and fission Rer1p Ret2p Cop1p Sec27p Sec21p Bet1p | YNL029C_M8_GNG_G4_mature_COPI_G1 [cytoplasm] => YNL029C_mature [endoplasmic reticulum] | several | - | - | -
YNL037C_importing_m: Importing YNL037C into m | YNL037C_peptide [cytoplasm] => YNL037C_peptide [mitochondrion] | several | - | - | -
YNL037C_subunit_export_m: export YNL037C subunit from m | YNL037C_subunit [mitochondrion] => YNL037C_subunit [cytoplasm] | several | - | - | -
YNL038W_Post_translation_PSTB_sec_Get1_Get2_complex | YNL038W_translocate_2 [cytoplasm] => YNL038W [endoplasmic reticulum] | several | - | - | -
YNL038W_GPIRII_sec_Bst1p_complex: YNL038W_GPI_removes the acyl chain from the inositol_Bst1p | YNL038W_GPI_G1 [endoplasmic reticulum] => palmitate [endoplasmic reticulum membrane] + YNL038W_GPI_G2 [endoplasmic reticulum] | several | - | - | -
YNL038W_ERADC_sec_Sbh1p_Sss1p_Ssh1p_Cdc48p_Ubx2p_Ufd1p_Npl4p_complex: YNL038W_GPI_G6_Survaliancecplx formation of misfoled protein_Yos9p_Hrd1p_Hrd3p | 8 Ubiquitin_for_Transfer [cytoplasm] + YNL038W_GPI_G6_misf_G5 [endoplasmic reticulum] => 8 Ubiquitin [cytoplasm] + YNL038W_GPI_G6_misf_G6 [cytoplasm] | several | - | - | -
YNL038W_COPII_ERGL_sec_Sec13p_Sec31p_Sec16p_Sed4p_Sec5p_Sec17p_complex: YNL038W_GPI_G6_COPII_GPI_ERGLB_Sec13p_Sec31p_Sec16p_Sed4p_Sec5p_Sec17p COPII formation | YNL038W_GPI_G6_GPI_G1_COP [endoplasmic reticulum] => YNL038W_GPI_G6_GPI_G2_COP [cytoplasm] | several | - | - | -
YNL038W_COPII_ERGL_sec_Ypt1p_Uso1p_bug1p_Bet3p_Bet5p_Trs20p_Trs23p_Trs31p_Trs33p_complex: YNL038W_GPI_G6_COPII_GPI_ERGLB_Ypt1p_Uso1p_bug1p_Bet3p_Bet5p_Trs20p_Trs23p_Trs31p_Trs33p COPII fusion | H2O [cytoplasm] + GTP [cytoplasm] + YNL038W_GPI_G6_GPI_G2_COP [cytoplasm] => H+ [cytoplasm] + phosphate [cytoplasm] + GDP [cytoplasm] + YNL038W_GPI_G6 [Golgi] | several | - | - | -
YNL038W_transportFromGolgiToOthercompartment: YNL038W GPI G6 mature transportFromGolgiToOthercompartment | YNL038W_GPI_G6_mature [Golgi] => YNL038W_folding [cytoplasm] | several | - | - | -
YNL048W_co_translation_TC_sec_SPC_complex: YNL048W Signal peptidase | H2O [cytoplasm] + YNL048W_translocate_3 [cytoplasm] => YNL048W [endoplasmic reticulum] + YNL048W_sp [endoplasmic reticulum] | several | - | - | -
YNL048W_export_sp_to_c: YNL048W_export sp to cytosol | YNL048W_sp [endoplasmic reticulum] => YNL048W_sp [cytoplasm] | several | - | - | -
YNL048W_ERADM_sec_Sbh1p_Sss1p_Ssh1p_Cdc48p_Ubx2p_Ufd1p_Npl4p_complex: YNL048W M9 ERADM sec Sbh1p Sss1p Ssh1p Cdc48p Ubx2p Ufd1p Npl4p complex | 8 Ubiquitin_for_Transfer [cytoplasm] + YNL048W_M9_misf_G5 [endoplasmic reticulum] => 8 Ubiquitin [cytoplasm] + YNL048W_M9_misf_G6 [cytoplasm] | several | - | - | -
YNL048W_ERAD7A_sec_Dsk2p_Rad23p_Png1p_Uba1p_complex: YNL048W M9 ERAD sec Dsk2p Rad23p Png1p Uba1p complex | YNL048W_M9_misf_G6 [cytoplasm] => 8 N-acetyl-alpha-D-glucosamine 1-phosphate [cytoplasm] + 28 D-mannose [endoplasmic reticulum] + YNL048W_misfolding [cytoplasm] | several | - | - | -
YNL048W_COPII_ERGL_sec_Sec13p_Sec31p_Sec16p_Sed4p_Sec5p_Sec17p_complex: YNL048W_M8_COPII_common_ERGLA_Sec12p_Sar1p_Sec23p_Sec24p_Erv29p COPII formation | YNL048W_M8_COP_coated [endoplasmic reticulum] => YNL048W_M8_COP_coated [cytoplasm] | several | - | - | -
YNL048W_COPII_ERGL_sec_Ypt1p_Uso1p_bug1p_Bet3p_Bet5p_Trs20p_Trs23p_Trs31p_Trs33p_complex: YNL048W_M8_COPII_common_ERGLA_Ypt1p_Uso1p_bug1p_Bet3p_Bet5p_Trs20p_Trs23p_Trs31p_Trs33p COPII fusion | H2O [cytoplasm] + GTP [cytoplasm] + YNL048W_M8_COP_coated [cytoplasm] => H+ [cytoplasm] + phosphate [cytoplasm] + GDP [cytoplasm] + YNL048W_M8 [Golgi] | several | - | - | -
YNL048W_GLER_COPI_formation_sec_Arf1p_Gea1p_Gea2p_Rer1p_Erd2p_Cop1p_Sec26p_Sec27p_Sec21p_Ret2p_Sec28p_Ret3p_complex: YNL048W M8 GNG G4 mature GLER COPI formation Arf1p Gea1p Gea2p Rer1p Erd2p Cop1p Sec26p Sec27p Sec21p Ret2p Sec28p Ret3p | 2 H2O [cytoplasm] + 2 GTP [cytoplasm] + YNL048W_M8_GNG_G4_mature [Golgi] => 2 H+ [cytoplasm] + 2 phosphate [cytoplasm] + 2 GDP [cytoplasm] + YNL048W_M8_GNG_G4_mature_COPI_G1 [cytoplasm] | several | - | - | -
YNL048W_GLER_COPI_uncoating_and_fission_sec_Rer1p_Ret2p_Cop1p_Sec27p_Sec21p_Bet1p_complex: YNL048W M8 GNG G4 mature GLER COPI uncoating and fission Rer1p Ret2p Cop1p Sec27p Sec21p Bet1p | YNL048W_M8_GNG_G4_mature_COPI_G1 [cytoplasm] => YNL048W_mature [endoplasmic reticulum] | several | - | - | -
YNL048W_GLER3_Final_demand: YNL048W_M8_GNG_G4_mature_GLER3_final demand | YNL048W_mature [endoplasmic reticulum] => YNL048W_folding [endoplasmic reticulum membrane] | several | - | - | -
r_4310_fwd_complex_formation | YNL048W_folding [endoplasmic reticulum membrane] => r_4310_fwd_complex [cytoplasm] | several | - | - | -
r_4310_rvs_complex_formation | YNL048W_folding [endoplasmic reticulum membrane] => r_4310_rvs_complex [cytoplasm] | several | - | - | -
r_4311_fwd_complex_formation | YNL048W_folding [endoplasmic reticulum membrane] => r_4311_fwd_complex [cytoplasm] | several | - | - | -
r_4311_rvs_complex_formation | YNL048W_folding [endoplasmic reticulum membrane] => r_4311_rvs_complex [cytoplasm] | several | - | - | -
r_4678_complex_formation | YNL048W_folding [endoplasmic reticulum membrane] => r_4678_complex [cytoplasm] | several | - | - | -
r_4679_complex_formation | YNL048W_folding [endoplasmic reticulum membrane] => r_4679_complex [cytoplasm] | several | - | - | -
YNL052W_importing_m: Importing YNL052W into m | YNL052W_peptide [cytoplasm] => YNL052W_peptide [mitochondrion] | several | - | - | -
YNL052W_subunit_export_m: export YNL052W subunit from m | YNL052W_subunit [mitochondrion] => YNL052W_subunit [cytoplasm] | several | - | - | -
YNL065W_Post_translation_PSTA_sec_BIP_NEFS_complex | 15 H2O [cytoplasm] + 15 ATP [cytoplasm] + YNL065W_translocate_3 [cytoplasm] => 15 H+ [cytoplasm] + 15 phosphate [cytoplasm] + 15 ADP [cytoplasm] + YNL065W [endoplasmic reticulum] | several | - | - | -
YNL065W_ERADL_sec_Sbh1p_Sss1p_Ssh1p_Cdc48p_Ubx2p_Ufd1p_Npl4p_complex: YNL065W_Survaliancecplx formation of misfoled protein_Yos9p_Hrd1p_Hrd3p | 8 Ubiquitin_for_Transfer [cytoplasm] + YNL065W_misf_G5 [endoplasmic reticulum] => 8 Ubiquitin [cytoplasm] + YNL065W_misf_G6 [cytoplasm] | several | - | - | -
YNL065W_COPII_ERGL_sec_Sec13p_Sec31p_Sec16p_Sed4p_Sec5p_Sec17p_complex: YNL065W_COPII_common_ERGLA_Sec12p_Sar1p_Sec23p_Sec24p_Erv29p COPII formation | YNL065W_COP_coated [endoplasmic reticulum] => YNL065W_COP_coated [cytoplasm] | several | - | - | -
YNL065W_COPII_ERGL_sec_Ypt1p_Uso1p_bug1p_Bet3p_Bet5p_Trs20p_Trs23p_Trs31p_Trs33p_complex: YNL065W_COPII_common_ERGLA_Ypt1p_Uso1p_bug1p_Bet3p_Bet5p_Trs20p_Trs23p_Trs31p_Trs33p COPII fusion | H2O [cytoplasm] + GTP [cytoplasm] + YNL065W_COP_coated [cytoplasm] => H+ [cytoplasm] + phosphate [cytoplasm] + GDP [cytoplasm] + YNL065W [Golgi] | several | - | - | -
YNL065W_LDSV_sec_Arf1p_Sec3p_Sec5p_Sec6p_Sec8p_Sec10p_Sec15p_Exo70p_Exo84p_Sec4p_Chc1p_Clc1p_complex: YNL065W mature LDSV Arf1p Sec3p Sec5p Sec6p Sec8p Sec10p Sec15p Exo70p Exo84p Sec4p Chc1p Clc1p | H2O [cytoplasm] + GTP [cytoplasm] + YNL065W_mature [Golgi] => H+ [cytoplasm] + phosphate [cytoplasm] + GDP [cytoplasm] + YNL065W_folding [cell envelope] | several | - | - | -
r_1795_fwd_complex_formation | YNL065W_folding [cell envelope] => r_1795_fwd_complex [cytoplasm] | several | - | - | -
r_1795_rvs_complex_formation | YNL065W_folding [cell envelope] => r_1795_rvs_complex [cytoplasm] | several | - | - | -
r_1816_fwd_complex_formation | YNL065W_folding [cell envelope] => r_1816_fwd_complex [cytoplasm] | several | - | - | -
r_1816_rvs_complex_formation | YNL065W_folding [cell envelope] => r_1816_rvs_complex [cytoplasm] | several | - | - | -
r_2190_fwd_complex_formation | YNL065W_folding [cell envelope] => r_2190_fwd_complex [cytoplasm] | several | - | - | -
r_2190_rvs_complex_formation | YNL065W_folding [cell envelope] => r_2190_rvs_complex [cytoplasm] | several | - | - | -
r_2191_fwd_complex_formation | YNL065W_folding [cell envelope] => r_2191_fwd_complex [cytoplasm] | several | - | - | -
r_2191_rvs_complex_formation | YNL065W_folding [cell envelope] => r_2191_rvs_complex [cytoplasm] | several | - | - | -
r_4493_fwd_complex_formation | YNL065W_folding [cell envelope] => r_4493_fwd_complex [cytoplasm] | several | - | - | -
r_4493_rvs_complex_formation | YNL065W_folding [cell envelope] => r_4493_rvs_complex [cytoplasm] | several | - | - | -
YNL071W_importing_m: Importing YNL071W into m | YNL071W_peptide [cytoplasm] => YNL071W_peptide [mitochondrion] | several | - | - | -
YNL071W_subunit_export_m: export YNL071W subunit from m | YNL071W_subunit [mitochondrion] => YNL071W_subunit [cytoplasm] | several | - | - | -
YNL073W_importing_m: Importing YNL073W into m | YNL073W_peptide [cytoplasm] => YNL073W_peptide [mitochondrion] | several | - | - | -
YNL073W_subunit_export_m: export YNL073W subunit from m | YNL073W_subunit [mitochondrion] => YNL073W_subunit [cytoplasm] | several | - | - | -
YNL101W_Post_translation_PSTA_sec_BIP_NEFS_complex | 18 H2O [cytoplasm] + 18 ATP [cytoplasm] + YNL101W_translocate_3 [cytoplasm] => 18 H+ [cytoplasm] + 18 phosphate [cytoplasm] + 18 ADP [cytoplasm] + YNL101W [endoplasmic reticulum] | several | - | - | -
YNL101W_ERADL_sec_Sbh1p_Sss1p_Ssh1p_Cdc48p_Ubx2p_Ufd1p_Npl4p_complex: YNL101W_Survaliancecplx formation of misfoled protein_Yos9p_Hrd1p_Hrd3p | 8 Ubiquitin_for_Transfer [cytoplasm] + YNL101W_misf_G5 [endoplasmic reticulum] => 8 Ubiquitin [cytoplasm] + YNL101W_misf_G6 [cytoplasm] | several | - | - | -
YNL101W_COPII_ERGL_sec_Sec13p_Sec31p_Sec16p_Sed4p_Sec5p_Sec17p_complex: YNL101W_COPII_common_ERGLA_Sec12p_Sar1p_Sec23p_Sec24p_Erv29p COPII formation | YNL101W_COP_coated [endoplasmic reticulum] => YNL101W_COP_coated [cytoplasm] | several | - | - | -
YNL101W_COPII_ERGL_sec_Ypt1p_Uso1p_bug1p_Bet3p_Bet5p_Trs20p_Trs23p_Trs31p_Trs33p_complex: YNL101W_COPII_common_ERGLA_Ypt1p_Uso1p_bug1p_Bet3p_Bet5p_Trs20p_Trs23p_Trs31p_Trs33p COPII fusion | H2O [cytoplasm] + GTP [cytoplasm] + YNL101W_COP_coated [cytoplasm] => H+ [cytoplasm] + phosphate [cytoplasm] + GDP [cytoplasm] + YNL101W [Golgi] | several | - | - | -
YNL101W_ALPtransport_sec_Apl6p_Aps3p_Apm3p_Apl5p_Vam3p_Clc1p_Chc1p_Arf1p_Swa2p_Vps1p_complex: YNL101W_mature_Direct vacuol transit pathway_Apl6p_Aps3p_Apm3p_Apl5p_Vam3p_Clc1p_Chc1p_Arf1p_Swa2p_Vps1p | 4 H2O [cytoplasm] + 4 GTP [cytoplasm] + YNL101W_mature [Golgi] => 4 H+ [cytoplasm] + 4 phosphate [cytoplasm] + 4 GDP [cytoplasm] + YNL101W_folding [vacuolar membrane] | several | - | - | -
r_1188_2_complex_formation | YNL101W_folding [vacuolar membrane] => r_1188_2_complex [cytoplasm] | several | - | - | -
r_1198_2_complex_formation | YNL101W_folding [vacuolar membrane] => r_1198_2_complex [cytoplasm] | several | - | - | -
r_1204_2_complex_formation | YNL101W_folding [vacuolar membrane] => r_1204_2_complex [cytoplasm] | several | - | - | -
r_1210_2_complex_formation | YNL101W_folding [vacuolar membrane] => r_1210_2_complex [cytoplasm] | several | - | - | -
r_1222_2_complex_formation | YNL101W_folding [vacuolar membrane] => r_1222_2_complex [cytoplasm] | several | - | - | -
YNL129W_importing_v: Importing YNL129W into v | YNL129W_peptide [cytoplasm] => YNL129W_peptide [vacuole] | several | - | - | -
YNL129W_subunit_export_v: export YNL129W subunit from v | YNL129W_subunit [vacuole] => YNL129W_subunit [cytoplasm] | several | - | - | -
YNL130C_importing_m: Importing YNL130C into m | YNL130C_peptide [cytoplasm] => YNL130C_peptide [mitochondrion] | several | - | - | -
YNL130C_subunit_export_m: export YNL130C subunit from m | YNL130C_subunit [mitochondrion] => YNL130C_subunit [cytoplasm] | several | - | - | -
YNL142W_co_translation_TC_sec_SPC_complex: YNL142W Signal peptidase | H2O [cytoplasm] + YNL142W_translocate_3 [cytoplasm] => YNL142W [endoplasmic reticulum] + YNL142W_sp [endoplasmic reticulum] | several | - | - | -
YNL142W_export_sp_to_c: YNL142W_export sp to cytosol | YNL142W_sp [endoplasmic reticulum] => YNL142W_sp [cytoplasm] | several | - | - | -
YNL142W_ERADL_sec_Sbh1p_Sss1p_Ssh1p_Cdc48p_Ubx2p_Ufd1p_Npl4p_complex: YNL142W_M9_Survaliancecplx formation of misfoled protein_Yos9p_Hrd1p_Hrd3p | 8 Ubiquitin_for_Transfer [cytoplasm] + YNL142W_M9_misf_G5 [endoplasmic reticulum] => 8 Ubiquitin [cytoplasm] + YNL142W_M9_misf_G6 [cytoplasm] | several | - | - | -
YNL142W_ERAD7A_sec_Dsk2p_Rad23p_Png1p_Uba1p_complex: YNL142W M9 ERAD sec Dsk2p Rad23p Png1p Uba1p complex | YNL142W_M9_misf_G6 [cytoplasm] => 2 N-acetyl-alpha-D-glucosamine 1-phosphate [cytoplasm] + 7 D-mannose [endoplasmic reticulum] + YNL142W_misfolding [cytoplasm] | several | - | - | -
YNL142W_COPII_ERGL_sec_Sec13p_Sec31p_Sec16p_Sed4p_Sec5p_Sec17p_complex: YNL142W_M8_COPII_common_ERGLA_Sec12p_Sar1p_Sec23p_Sec24p_Erv29p COPII formation | YNL142W_M8_COP_coated [endoplasmic reticulum] => YNL142W_M8_COP_coated [cytoplasm] | several | - | - | -
YNL142W_COPII_ERGL_sec_Ypt1p_Uso1p_bug1p_Bet3p_Bet5p_Trs20p_Trs23p_Trs31p_Trs33p_complex: YNL142W_M8_COPII_common_ERGLA_Ypt1p_Uso1p_bug1p_Bet3p_Bet5p_Trs20p_Trs23p_Trs31p_Trs33p COPII fusion | H2O [cytoplasm] + GTP [cytoplasm] + YNL142W_M8_COP_coated [cytoplasm] => H+ [cytoplasm] + phosphate [cytoplasm] + GDP [cytoplasm] + YNL142W_M8 [Golgi] | several | - | - | -
YNL142W_LDSV_sec_Arf1p_Sec3p_Sec5p_Sec6p_Sec8p_Sec10p_Sec15p_Exo70p_Exo84p_Sec4p_Chc1p_Clc1p_complex: YNL142W M8 GNG G4 mature LDSV Arf1p Sec3p Sec5p Sec6p Sec8p Sec10p Sec15p Exo70p Exo84p Sec4p Chc1p Clc1p | H2O [cytoplasm] + GTP [cytoplasm] + YNL142W_M8_GNG_G4_mature [Golgi] => H+ [cytoplasm] + phosphate [cytoplasm] + GDP [cytoplasm] + YNL142W_folding [cell envelope] | several | - | - | -
r_1115_3_fwd_complex_formation | 3 YNL142W_folding [cell envelope] => r_1115_3_fwd_complex [cytoplasm] | several | - | - | -
r_1115_3_rvs_complex_formation | 3 YNL142W_folding [cell envelope] => r_1115_3_rvs_complex [cytoplasm] | several | - | - | -
YNL169C_importing_m: Importing YNL169C into m | YNL169C_peptide [cytoplasm] => YNL169C_peptide [mitochondrion] | several | - | - | -
YNL169C_subunit_export_m: export YNL169C subunit from m | YNL169C_subunit [mitochondrion] => YNL169C_subunit [cytoplasm] | several | - | - | -
YNL192W_Post_translation_PSTA_sec_BIP_NEFS_complex | 28 H2O [cytoplasm] + 28 ATP [cytoplasm] + YNL192W_translocate_3 [cytoplasm] => 28 H+ [cytoplasm] + 28 phosphate [cytoplasm] + 28 ADP [cytoplasm] + YNL192W [endoplasmic reticulum] | several | - | - | -
YNL192W_ERADL_sec_Sbh1p_Sss1p_Ssh1p_Cdc48p_Ubx2p_Ufd1p_Npl4p_complex: YNL192W_Survaliancecplx formation of misfoled protein_Yos9p_Hrd1p_Hrd3p | 8 Ubiquitin_for_Transfer [cytoplasm] + YNL192W_misf_G5 [endoplasmic reticulum] => 8 Ubiquitin [cytoplasm] + YNL192W_misf_G6 [cytoplasm] | several | - | - | -